Cardiolipin Biosynthesis CL(14:1(11Z)/15:0/15:1(9Z)/28:0) (SMP0008887, PW009745)

Organism: Saccharomyces cerevisiae
Category: Metabolite Pathway / Metabolic

Description:
The biosynthesis of cardiolipin (CL) begins in the endoplasmic reticulum. Glycerone phosphate interacts with an NADPH resulting in the release of NADP and glycerol 3-phosphate. Glycerol 3-phosphate reacts with glycerol-3-phosphate O-acyltransferase resulting in the release of 1-acyl-sn-glycerol 3-phosphate (lysophosphatidic acid or LysoPA). The resulting compound reacts with an acyl-CoA via lysophosphatidate acyltransferase, resulting in the release of a phosphatidic acid (PA or 1,2-diacyl-sn-glycerol 3-phosphate). Phosphatidic acid is transported to the mitochondrial outer membrane. Once in, it gets transported into the mitochondrial inner membrane. The phosphatidic acid reacts with cytidine triphosphate through a phosphatidate cytidyltransferase resulting in the release of a CDP-diacylglycerol (CDP-DG). The resulting compound reacts with a glycerol 3-phosphate through a CDP-diacylglycerol-glycerol-3-phosphate 3-phosphatidyltransferase resulting in the release of cytidine monophosphate and phosphatidylglycerophosphate (PGP). PGP reacts with phosphatidylglycerophosphatase GEP4 resulting in the release of phosphatidylglycerol (PG). PG reacts with a CDP-DG through a cardiolipin synthase resulting in the release of CL and cytidine monophosphate. Cardiolipin remodelling begins with the removal of an acyl chain to form 1-monolysocardiolipin (1-MLCL) via the lipase Cld1p. This is followed by the enzyme Taz1p transferring an acyl chain from a phospholipid (e.g. phosphatidylcholine) to reform cardiolipin.

Reactions and transport:
1. Hydrogen Ion + Glycerone phosphate + NADPH => NADP + Glycerol 3-phosphate
2. (2E)-Hexadecenoyl-CoA + Glycerol 3-phosphate => Coenzyme A + 1-palmitoylglycerol 3-phosphate; catalysed by Glycerol-3-phosphate O-acyltransferase (GPT2, SCT1)
3. Palmityl-CoA + 1-palmitoylglycerol 3-phosphate => Coenzyme A + PA(14:1(11Z)/15:0); catalysed by oleoyl-CoA: lysophosphatidate acyltransferase (LOA1, ALE1, TGL4, SLC1, TGL5)
4. Transport: PA(14:1(11Z)/15:0) [Mitochondrial Outer Membrane] => PA(14:1(11Z)/15:0) [Inner Membrane]; transporter: Ups1/Mdm35p heterodimer (UPS1, MDM35)
5. Transport: PA(14:1(11Z)/15:0) [Endoplasmic Reticulum] => PA(14:1(11Z)/15:0) [Mitochondrial Outer Membrane]; transporter: ERMES COMPLEX (MMM1, MDM12, MDM10, MDM34)
6. Cytidine triphosphate + Hydrogen Ion + PA(14:1(11Z)/15:0) => CDP-DG(14:1(11Z)/15:0) + Pyrophosphate; catalysed by Phosphatidate cytidylyltransferase (CDS1, TAM41); EC 2.7.7.41
7. CDP-DG(14:1(11Z)/15:0) + Glycerol 3-phosphate => Cytidine monophosphate + PGP(16:0/16:0) + Hydrogen Ion; catalysed by CDP-diacylglycerol--glycerol-3-phosphate 3-phosphatidyltransferase (PGS1); EC 2.7.8.5
8. Water + PGP(16:0/16:0) => PG(16:0/16:0) + Phosphate; catalysed by Phosphatidylglycerophosphatase GEP4, mitochondrial (GEP4); EC 3.1.3.27
9. PG(16:0/16:0) + CDP-DG(15:1(9Z)/28:0) => Cytidine monophosphate + Hydrogen Ion + CL(14:1(11Z)/15:0/15:1(9Z)/28:0); catalysed by Cardiolipin synthase (CMP-forming) (CRD1); EC 2.7.8.41
10. CL(14:1(11Z)/15:0/15:1(9Z)/28:0) => CL(14:1(11Z)/15:0/15:1(9Z)/28:0) (the change is not specified)
11. CL(14:1(11Z)/15:0/15:1(9Z)/28:0) => 1-MLCL(0:0/16:0/16:0/16:0); catalysed by lipase Cldp1 (CENPK1137D_3078)
12. 1-MLCL(0:0/16:0/16:0/16:0) => 2-MLCL(16:0/16:0/16:0/0:0)
13. 2-MLCL(16:0/16:0/16:0/0:0) => 2-MLCL(16:0/16:0/16:0/0:0) (the change is not specified)
14. 2-MLCL(16:0/16:0/16:0/0:0) => CL(14:1(11Z)/15:0/15:1(9Z)/28:0); catalysed by transacylase Taz1p (CENPK1137D_1833)

Proteins:
Glycerol-3-phosphate O-acyltransferase 2 (GPT2, P36148); Glycerol-3-phosphate O-acyltransferase 1 (SCT1, P32784); acyl-CoA:lyso-phospholipid acyltransferase (ALE1, Q08548); Probable 1-acyl-sn-glycerol-3-phosphate acyltransferase (SLC1, P33333); Lipase 4 (TGL4, P36165); Lysophosphatidic acid:oleoyl-CoA acyltransferase 1 (LOA1, Q06508); Lipase 5 (TGL5, Q12043); CDP-diacylglycerol--glycerol-3-phosphate 3-phosphatidyltransferase (PGS1, P25578); Phosphatidate cytidylyltransferase, mitochondrial (TAM41, P53230); Phosphatidylglycerophosphatase GEP4, mitochondrial (GEP4, P38812); Protein UPS1, mitochondrial (UPS1, Q05776); Mitochondrial distribution and morphology protein 34 (MDM34, P53083); Phosphatidate cytidylyltransferase (CDS1, P38221); Mitochondrial distribution and morphology protein 35 (MDM35, O60200); Maintenance of mitochondrial morphology protein 1 (MMM1, P41800); Mitochondrial distribution and morphology protein 10 (MDM10, P18409); Mitochondrial distribution and morphology protein 12 (MDM12, Q92328); Cardiolipin synthase (CMP-forming) (CRD1, Q07560); lipase Cldp1 (CENPK1137D_3078, N1P9W4); transacylase Taz1p (CENPK1137D_1833, N1NWI7)

Metabolites:
(2E)-Hexadecenoyl-CoA; 1-MLCL(0:0/16:0/16:0/16:0); 1-palmitoylglycerol 3-phosphate; 2-MLCL(16:0/16:0/16:0/0:0); CDP-DG(14:1(11Z)/15:0); CDP-DG(15:1(9Z)/28:0); CL(14:1(11Z)/15:0/15:1(9Z)/28:0); Coenzyme A; Cytidine monophosphate; Cytidine triphosphate; Glycerol 3-phosphate; Glycerone phosphate; Hydrogen Ion; NADP; NADPH; PA(14:1(11Z)/15:0); PG(16:0/16:0); PGP(16:0/16:0); Palmityl-CoA; Phosphate; Pyrophosphate; Water

References:
PMID 8196651, PMID 7961476, PMID 15210723, PMID 7476212, PMID 8789261, PMID 9169874, PMID 11544256, PMID 8196765, PMID 24374639, PMID 7608137, PMID 1332308, PMID 8972579, PMID 8203164